One subsystem of Rectum.out.p_ctg.gfa.seq.fa.len.circular.fa.143 (ParkinsonLab/ChickenGIT_modeling), a genome-scale metabolic model of an organism or community that the file does not name: 53 reactions and 7 genes.

reaction | equation | compartment | EC | gene rule | PMID
Dodecanoyl-[acyl-carrier protein]:malonyl-CoA C-acyltransferase(decarboxylating, oxoacyl- and enoyl-reducing) | H+ + NADH + (2E)-Dodecenoyl-[acp] → NAD + Dodecanoyl-ACP | cytosol | 2.3.1.85, 2.3.1.86 | Rectum_out_p_ctg_gfa_seq_fa_len_circular_1114709_1113936 or Rectum_out_p_ctg_gfa_seq_fa_len_circular_1121411_1120749 or Rectum_out_p_ctg_gfa_seq_fa_len_circular_1323579_1325201 | -
dodecanoyl-[acyl-carrier-protein]:malonyl-[acyl-carrier-protein] C-acyltransferase (decarboxylating) | H+ + Dodecanoyl-ACP + Malonyl-acyl-carrierprotein- → CO2 + 3-oxotetradecanoyl-acp + ACP | cytosol | 2.3.1.179, 2.3.1.41 | Rectum_out_p_ctg_gfa_seq_fa_len_circular_1120634_1119411 or Rectum_out_p_ctg_gfa_seq_fa_len_circular_1121411_1120749 or Rectum_out_p_ctg_gfa_seq_fa_len_circular_1123382_1122471 or Rectum_out_p_ctg_gfa_seq_fa_len_circular_1323579_1325201 | -
Dodecanoyl-[acyl-carrier-protein] hydrolase | H2O + Dodecanoyl-ACP → H+ + ACP + ddca | cytosol | 3.1.2.21 | Rectum_out_p_ctg_gfa_seq_fa_len_circular_644112_646382 | -
(3R)-3-Hydroxybutanoyl-[acyl-carrier-protein] hydro-lyase | (R)-3-Hydroxybutanoyl-[acyl-carrier protein] → H2O + But-2-enoyl-[acyl-carrier protein] | cytosol | 4.2.1.59, 4.2.1.58, 4.2.1.60, 4.2.1.61 | - | -
Butyryl-[acyl-carrier protein]:malonyl-CoA C-acyltransferase(decarboxylating, oxoacyl- and enoyl-reducing) | H+ + NADH + But-2-enoyl-[acyl-carrier protein] → NAD + Butyryl-ACP | cytosol | 2.3.1.85, 2.3.1.86 | Rectum_out_p_ctg_gfa_seq_fa_len_circular_1114709_1113936 or Rectum_out_p_ctg_gfa_seq_fa_len_circular_1121411_1120749 or Rectum_out_p_ctg_gfa_seq_fa_len_circular_1323579_1325201 | -
butyryl-[acyl-carrier protein]:malonyl-[acyl-carrier-protein] C-acyltransferase (decarboxylating) | H+ + Butyryl-ACP + Malonyl-acyl-carrierprotein- → CO2 + 3-Oxohexanoyl-[acp] + ACP | cytosol | 2.3.1.179, 2.3.1.41 | Rectum_out_p_ctg_gfa_seq_fa_len_circular_1120634_1119411 or Rectum_out_p_ctg_gfa_seq_fa_len_circular_1121411_1120749 or Rectum_out_p_ctg_gfa_seq_fa_len_circular_1123382_1122471 or Rectum_out_p_ctg_gfa_seq_fa_len_circular_1323579_1325201 | -
Butyryl-[acyl-carrier protein]:malonyl-CoA C-acyltransferase(decarboxylating, oxoacyl- and enoyl-reducing and thioester-hydrolysing) | H+ + NADPH + But-2-enoyl-[acyl-carrier protein] → NADP + Butyryl-ACP | cytosol | 1.3.1.39, 1.3.1.10 | Rectum_out_p_ctg_gfa_seq_fa_len_circular_1114706_1113957 | -
3-hydroxyacyl-[acyl-carrier-protein] dehydratase (n-C4:0) | (R)-3-Hydroxyacyl-[acyl-carrier protein] ⇌ H2O + But-2-enoyl-[acyl-carrier protein] | cytosol | 4.2.1.59, 4.2.1.58, 4.2.1.60, 4.2.1.61 | - | -
(3R)-3-Hydroxybutanoyl-[acyl-carrier-protein] hydro-lyase | D-3-Hydroxyhexanoyl-[acp] ⇌ H2O + (2E)-Hexenoyl-[acp] | cytosol | 2.3.1.85, 2.3.1.86 | Rectum_out_p_ctg_gfa_seq_fa_len_circular_1121411_1120749 or Rectum_out_p_ctg_gfa_seq_fa_len_circular_1323579_1325201 | -
Hexanoyl-[acyl-carrier protein]:malonyl-CoA C-acyltransferase(decarboxylating, oxoacyl- and enoyl-reducing) | H+ + NADH + (2E)-Hexenoyl-[acp] → NAD + Hexanoyl-ACP | cytosol | 2.3.1.85, 2.3.1.86 | Rectum_out_p_ctg_gfa_seq_fa_len_circular_1114709_1113936 or Rectum_out_p_ctg_gfa_seq_fa_len_circular_1121411_1120749 or Rectum_out_p_ctg_gfa_seq_fa_len_circular_1323579_1325201 | -
hexanoyl-[acyl-carrier protein]:malonyl-[acyl-carrier-protein] C-acyltransferase (decarboxylating) | H+ + Hexanoyl-ACP + Malonyl-acyl-carrierprotein- → CO2 + 3-oxooctanoyl-acp + ACP | cytosol | 2.3.1.179, 2.3.1.41 | Rectum_out_p_ctg_gfa_seq_fa_len_circular_1120634_1119411 or Rectum_out_p_ctg_gfa_seq_fa_len_circular_1121411_1120749 or Rectum_out_p_ctg_gfa_seq_fa_len_circular_1123382_1122471 or Rectum_out_p_ctg_gfa_seq_fa_len_circular_1323579_1325201 | -
Hexanoyl-[acyl-carrier protein]:oxoacyl- and enoyl-reducing and thioester-hydrolysing) | H+ + NADPH + (2E)-Hexenoyl-[acp] → NADP + Hexanoyl-ACP | cytosol | 2.3.1.86, 2.3.1.85 | Rectum_out_p_ctg_gfa_seq_fa_len_circular_1114706_1113957 or Rectum_out_p_ctg_gfa_seq_fa_len_circular_1121411_1120749 | -
(3R)-3-Hydroxypalmitoyl-[acyl-carrier-protein] hydro-lyase | R-3-hydroxypalmitoyl-acyl-carrierprotein- ⇌ H2O + (2E)-Hexadecenoyl-[acp] | cytosol | 2.3.1.85, 2.3.1.86 | Rectum_out_p_ctg_gfa_seq_fa_len_circular_1121411_1120749 or Rectum_out_p_ctg_gfa_seq_fa_len_circular_1323579_1325201 | -
Hexadecanoyl-[acyl-carrier protein]:malonyl-CoA C-acyltransferase(decarboxylating, oxoacyl- and enoyl-reducing) | H+ + NADH + (2E)-Hexadecenoyl-[acp] → NAD + hexadecanoyl-acp | cytosol | 2.3.1.85, 2.3.1.86 | Rectum_out_p_ctg_gfa_seq_fa_len_circular_1114709_1113936 or Rectum_out_p_ctg_gfa_seq_fa_len_circular_1121411_1120749 or Rectum_out_p_ctg_gfa_seq_fa_len_circular_1323579_1325201 | -
Hexadecanoyl-[acyl-carrier protein:malonyl-CoA C-acyltransferase(decarboxylating, oxoacyl- and enoyl-reducing and thioester-hydrolysing) | H+ + NADPH + (2E)-Hexadecenoyl-[acp] → NADP + hexadecanoyl-acp | cytosol | 2.3.1.86, 2.3.1.85 | Rectum_out_p_ctg_gfa_seq_fa_len_circular_1114706_1113957 or Rectum_out_p_ctg_gfa_seq_fa_len_circular_1121411_1120749 | -
trans hexadecenoyl-[acp] reductase | H+ + NADH + (2E)-Hexadecenoyl-[acp] → NAD + Palmitoyl-ACP | cytosol | 1.3.1.9 | Rectum_out_p_ctg_gfa_seq_fa_len_circular_1114709_1113936 | -
trans hexadecenoyl-[acp] reductase (NADPH, B-specific) | H+ + NADPH + (2E)-Hexadecenoyl-[acp] ⇌ NADP + Palmitoyl-ACP | cytosol | 1.3.1.10, 1.3.1.104, 1.3.1.39 | Rectum_out_p_ctg_gfa_seq_fa_len_circular_1114706_1113957 | -
(3R)-3-Hydroxybutanoyl-[acyl-carrier-protein] hydro-lyase | (R)-3-Hydroxydecanoyl-[acyl-carrier protein] ⇌ H2O + (2E)-Decenoyl-[acp] | cytosol | 2.3.1.85, 2.3.1.86 | Rectum_out_p_ctg_gfa_seq_fa_len_circular_1121411_1120749 or Rectum_out_p_ctg_gfa_seq_fa_len_circular_1323579_1325201 | -
Decanoyl-[acyl-carrier protein]:malonyl-CoA C-acyltransferase(decarboxylating, oxoacyl- and enoyl-reducing) | H+ + NADH + (2E)-Decenoyl-[acp] → NAD + Decanoyl-ACP | cytosol | 2.3.1.85, 2.3.1.86 | Rectum_out_p_ctg_gfa_seq_fa_len_circular_1114709_1113936 or Rectum_out_p_ctg_gfa_seq_fa_len_circular_1121411_1120749 or Rectum_out_p_ctg_gfa_seq_fa_len_circular_1323579_1325201 | -
Decanoyl-[acyl-carrier protein]:malonyl-[acyl-carrier-protein] C-acyltransferase (decarboxylating) | H+ + Decanoyl-ACP + Malonyl-acyl-carrierprotein- → CO2 + 3-oxododecanoyl-acp + ACP | cytosol | 2.3.1.179, 2.3.1.41 | Rectum_out_p_ctg_gfa_seq_fa_len_circular_1120634_1119411 or Rectum_out_p_ctg_gfa_seq_fa_len_circular_1121411_1120749 or Rectum_out_p_ctg_gfa_seq_fa_len_circular_1123382_1122471 or Rectum_out_p_ctg_gfa_seq_fa_len_circular_1323579_1325201 | -
fatty-acyl-ACP hydrolase | H2O + Decanoyl-ACP → H+ + ACP + Decanoate | cytosol | 3.1.2.14 | - | -
Decanoyl-[acyl-carrier protein]:malonyl-CoA C-acyltransferase(decarboxylating, oxoacyl- and enoyl-reducing and thioester-hydrolysing) | H+ + NADPH + (2E)-Decenoyl-[acp] → NADP + Decanoyl-ACP | cytosol | 2.3.1.86, 2.3.1.85 | Rectum_out_p_ctg_gfa_seq_fa_len_circular_1114706_1113957 or Rectum_out_p_ctg_gfa_seq_fa_len_circular_1121411_1120749 | -
(3R)-3-Hydroxybutanoyl-[acyl-carrier-protein] hydro-lyase | (R)-3-Hydroxyoctanoyl-[acyl-carrier protein] → H2O + (2E)-Octenoyl-[acp] | cytosol | 2.3.1.85, 2.3.1.86 | Rectum_out_p_ctg_gfa_seq_fa_len_circular_1121411_1120749 or Rectum_out_p_ctg_gfa_seq_fa_len_circular_1323579_1325201 | -
Octanoyl-[acyl-carrier protein]:malonyl-CoA C-acyltransferase(decarboxylating, oxoacyl- and enoyl-reducing) | H+ + NADH + (2E)-Octenoyl-[acp] → NAD + Octanoyl-ACP | cytosol | 2.3.1.85, 2.3.1.86 | Rectum_out_p_ctg_gfa_seq_fa_len_circular_1114709_1113936 or Rectum_out_p_ctg_gfa_seq_fa_len_circular_1121411_1120749 or Rectum_out_p_ctg_gfa_seq_fa_len_circular_1323579_1325201 | -
Octanoyl-[acyl-carrier protein]:malonyl-[acyl-carrier-protein] C-acyltransferase (decarboxylating) | H+ + Octanoyl-ACP + Malonyl-acyl-carrierprotein- → CO2 + 3-oxodecanoyl-acp + ACP | cytosol | 2.3.1.179, 2.3.1.41 | Rectum_out_p_ctg_gfa_seq_fa_len_circular_1120634_1119411 or Rectum_out_p_ctg_gfa_seq_fa_len_circular_1121411_1120749 or Rectum_out_p_ctg_gfa_seq_fa_len_circular_1123382_1122471 or Rectum_out_p_ctg_gfa_seq_fa_len_circular_1323579_1325201 | -
fatty-acyl-ACP hydrolase | H2O + Octanoyl-ACP → H+ + ACP + octanoate | cytosol | 3.1.2.14 | - | -
Octanoyl-[acyl-carrier protein]:malonyl-CoA C-acyltransferase(decarboxylating, oxoacyl- and enoyl-reducing and thioester-hydrolysing) | H+ + NADPH + (2E)-Octenoyl-[acp] → NADP + Octanoyl-ACP | cytosol | 2.3.1.86, 2.3.1.85 | Rectum_out_p_ctg_gfa_seq_fa_len_circular_1114706_1113957 or Rectum_out_p_ctg_gfa_seq_fa_len_circular_1121411_1120749 | -
(3R)-3-Hydroxypalmitoyl-[acyl-carrier-protein] hydro-lyase | HMA ⇌ H2O + (2E)-Tetradecenoyl-[acp] | cytosol | 2.3.1.85, 2.3.1.86 | Rectum_out_p_ctg_gfa_seq_fa_len_circular_1121411_1120749 or Rectum_out_p_ctg_gfa_seq_fa_len_circular_1323579_1325201 | -
Tetradecanoyl-[acyl-carrier protein]:malonyl-CoA C-acyltransferase(decarboxylating, oxoacyl- and enoyl-reducing) | H+ + NADH + (2E)-Tetradecenoyl-[acp] → NAD + Myristoyl-ACP | cytosol | 2.3.1.85, 2.3.1.86 | Rectum_out_p_ctg_gfa_seq_fa_len_circular_1114709_1113936 or Rectum_out_p_ctg_gfa_seq_fa_len_circular_1121411_1120749 or Rectum_out_p_ctg_gfa_seq_fa_len_circular_1323579_1325201 | -
Tetradecanoyl-[acyl-carrier protein]:malonyl-[acyl-carrier-protein] C-acyltransferase (decarboxylating) | H+ + Myristoyl-ACP + Malonyl-acyl-carrierprotein- → CO2 + 3-oxohexadecanoyl-acp + ACP | cytosol | 2.3.1.179, 2.3.1.41 | Rectum_out_p_ctg_gfa_seq_fa_len_circular_1120634_1119411 or Rectum_out_p_ctg_gfa_seq_fa_len_circular_1121411_1120749 or Rectum_out_p_ctg_gfa_seq_fa_len_circular_1123382_1122471 or Rectum_out_p_ctg_gfa_seq_fa_len_circular_1323579_1325201 | -
fatty-acyl-ACP hydrolase | H2O + Myristoyl-ACP → H+ + ACP + Myristic acid | cytosol | 3.1.2.14 | - | -
Tetradecanoyl-[acyl-carrier protein]:malonyl-CoA C-acyltransferase(decarboxylating, oxoacyl- and enoyl-reducing and thioester-hydrolysing) | H+ + NADPH + (2E)-Tetradecenoyl-[acp] → NADP + Myristoyl-ACP | cytosol | 2.3.1.86, 2.3.1.85 | Rectum_out_p_ctg_gfa_seq_fa_len_circular_1114706_1113957 or Rectum_out_p_ctg_gfa_seq_fa_len_circular_1121411_1120749 | -
Acyl-[acyl-carrier-protein]:malonyl-[acyl-carrier-protein] C-acyltransferase (decarboxylating) | H+ + Malonyl-acyl-carrierprotein- + Acetyl-ACP → CO2 + Acetoacetyl-ACP + ACP | cytosol | 2.3.1.179, 2.3.1.41 | Rectum_out_p_ctg_gfa_seq_fa_len_circular_1120634_1119411 or Rectum_out_p_ctg_gfa_seq_fa_len_circular_1121411_1120749 or Rectum_out_p_ctg_gfa_seq_fa_len_circular_1123382_1122471 or Rectum_out_p_ctg_gfa_seq_fa_len_circular_1323579_1325201 | -
Dodecanoyl-[acyl-carrier protein]: malonyl-CoA C-acyltransferase(decarboxylating, oxoacyl- and enoyl-reducing and thioester-hydrolysing) | H+ + NADPH + (2E)-Dodecenoyl-[acp] → NADP + Dodecanoyl-ACP | cytosol | 2.3.1.86, 2.3.1.85 | Rectum_out_p_ctg_gfa_seq_fa_len_circular_1114706_1113957 or Rectum_out_p_ctg_gfa_seq_fa_len_circular_1121411_1120749 | -
acyl-[acyl-carrier-protein]:NAD+ oxidoreductase | H+ + NADH + trans-2,3-Dehydroacyl-[acyl-carrier protein] → NAD + Acyl-[acyl-carrier protein] | cytosol | 1.3.1.9 | Rectum_out_p_ctg_gfa_seq_fa_len_circular_1114709_1113936 | -
Acyl-[acyl-carrier protein]:NADP+ oxidoreductase (A-specific) | H+ + NADPH + trans-2,3-Dehydroacyl-[acyl-carrier protein] → NADP + Acyl-[acyl-carrier protein] | cytosol | 1.3.1.10, 1.3.1.104, 1.3.1.39 | Rectum_out_p_ctg_gfa_seq_fa_len_circular_1114706_1113957 | -
(3R)-3-Hydroxypalmitoyl-[acyl-carrier protein] hydro-lyase | R-3-hydroxypalmitoyl-acyl-carrierprotein- ⇌ H2O + 2-Hexadecenoyl-[acyl-carrier protein] | cytosol | 4.2.1.59, 4.2.1.58, 4.2.1.60, 4.2.1.61 | - | -
rxn07579 | H+ + NADH + (2E)-Octadecenoyl-[acp] → NAD + Stearoyl-[acyl-carrier protein] | cytosol | 1.3.1.9 | Rectum_out_p_ctg_gfa_seq_fa_len_circular_1114709_1113936 | -
RXN-9548 | H2O + Stearoyl-[acyl-carrier protein] → H+ + ACP + ocdca | cytosol | 3.1.2.14 | - | -
3-hydroxyacyl-[acyl-carrier-protein] dehydratase (n-C12:1) | (R)-3-hydroxy-cis-dodec-5-enoyl-[acyl-carrier protein] → H2O + trans-3-cis-5-dodecenoyl-[acyl-carrier protein] | cytosol | 4.2.1.59, 4.2.1.58, 4.2.1.60, 4.2.1.61 | - | -
enoyl-[acyl-carrier-protein] reductase (NADH) (n-C12:1) | H+ + NADH + trans-3-cis-5-dodecenoyl-[acyl-carrier protein] ⇌ NAD + cis-dodec-5-enoyl-[acyl-carrier protein] | cytosol | 1.3.1.9 | Rectum_out_p_ctg_gfa_seq_fa_len_circular_1114709_1113936 | -
enoyl-[acyl-carrier-protein] reductase (NADPH) (n-C12:1) | H+ + NADPH + trans-3-cis-5-dodecenoyl-[acyl-carrier protein] ⇌ NADP + cis-dodec-5-enoyl-[acyl-carrier protein] | cytosol | 1.3.1.39, 1.3.1.10 | Rectum_out_p_ctg_gfa_seq_fa_len_circular_1114706_1113957 | -
3-hydroxyacyl-[acyl-carrier-protein] dehydratase (n-C14:1) | (R)-3-hydroxy-cis-myristol-7-eoyl-[acyl-carrier protein] → H2O + trans-3-cis-7-myristoleoyl-[acyl-carrier protein] | cytosol | 4.2.1.59, 4.2.1.58, 4.2.1.60, 4.2.1.61 | - | -
enoyl-[acyl-carrier-protein] reductase (NADH) (n-C14:1) | H+ + NADH + trans-3-cis-7-myristoleoyl-[acyl-carrier protein] ⇌ NAD + Tetradecenoyl-ACP | cytosol | 1.3.1.9 | Rectum_out_p_ctg_gfa_seq_fa_len_circular_1114709_1113936 | -
enoyl-[acyl-carrier-protein] reductase (NADPH) (n-C14:1) | H+ + NADPH + trans-3-cis-7-myristoleoyl-[acyl-carrier protein] ⇌ NADP + Tetradecenoyl-ACP | cytosol | 1.3.1.39, 1.3.1.10 | Rectum_out_p_ctg_gfa_seq_fa_len_circular_1114706_1113957 | -
3-hydroxyacyl-[acyl-carrier-protein] dehydratase (n-C16:1) | (R)-3-hydroxy-cis-palm-9-eoyl-[acyl-carrier protein] → H2O + trans-3-cis-9-palmitoleoyl-[acyl-carrier protein] | cytosol | 4.2.1.59, 4.2.1.58, 4.2.1.60, 4.2.1.61 | - | -
enoyl-[acyl-carrier-protein] reductase (NADH) (n-C16:1) | H+ + NADH + trans-3-cis-9-palmitoleoyl-[acyl-carrier protein] ⇌ NAD + Hexadecenoyl-ACP | cytosol | 1.3.1.9 | Rectum_out_p_ctg_gfa_seq_fa_len_circular_1114709_1113936 | -
enoyl-[acyl-carrier-protein] reductase (NADPH) (n-C16:1) | H+ + NADPH + trans-3-cis-9-palmitoleoyl-[acyl-carrier protein] ⇌ NADP + Hexadecenoyl-ACP | cytosol | 1.3.1.39, 1.3.1.10 | Rectum_out_p_ctg_gfa_seq_fa_len_circular_1114706_1113957 | -
3-hydroxyacyl-[acyl-carrier-protein] dehydratase (n-C18:0) | R-3-Hydroxyoctadecanoyl-acyl-carrierprotein- → H2O + trans-octadec-2-enoyl-[acyl-carrier protein] | cytosol | 4.2.1.59, 4.2.1.58, 4.2.1.60, 4.2.1.61 | - | -
3-hydroxyacyl-[acyl-carrier-protein] dehydratase (n-C18:1) | (R)-3-hydroxy-cis-vacc-11-enoyl-[acyl-carrier protein] → H2O + trans-3-cis-11-vacceoyl-[acyl-carrier protein] | cytosol | 4.2.1.59, 4.2.1.58, 4.2.1.60, 4.2.1.61 | - | -
enoyl-[acyl-carrier-protein] reductase (NADH) (n-C18:1) | H+ + NADH + trans-3-cis-11-vacceoyl-[acyl-carrier protein] ⇌ NAD + Octadecenoyl-ACP | cytosol | 1.3.1.9 | Rectum_out_p_ctg_gfa_seq_fa_len_circular_1114709_1113936 | -
enoyl-[acyl-carrier-protein] reductase (NADPH) (n-C18:1) | H+ + NADPH + trans-3-cis-11-vacceoyl-[acyl-carrier protein] ⇌ NADP + Octadecenoyl-ACP | cytosol | 1.3.1.39, 1.3.1.10 | Rectum_out_p_ctg_gfa_seq_fa_len_circular_1114706_1113957 | -
fatty-acyl-ACP hydrolase | H2O + Octadecanoyl-ACP → H+ + ACP + ocdca | cytosol | 3.1.2.14 | - | -

Genes: Rectum_out_p_ctg_gfa_seq_fa_len_circular_1114709_1113936, Rectum_out_p_ctg_gfa_seq_fa_len_circular_1121411_1120749, Rectum_out_p_ctg_gfa_seq_fa_len_circular_1323579_1325201, Rectum_out_p_ctg_gfa_seq_fa_len_circular_1120634_1119411, Rectum_out_p_ctg_gfa_seq_fa_len_circular_1123382_1122471, Rectum_out_p_ctg_gfa_seq_fa_len_circular_1114706_1113957, Rectum_out_p_ctg_gfa_seq_fa_len_circular_644112_646382

Subsystem: odd iso-branched-chain fatty acid biosynthesis